One subsystem of SRR9222463.asm1 (Gibbons-Lab/2021_microbiome_course_data), a genome-scale metabolic model of an organism or community that the file does not name: 13 reactions and 1 gene.
The model file names no subsystems; reactions are grouped by the subsystem or pathway that their identifiers have in BiGG, VMH, KEGG or MetaCyc, so a group may be only a fragment of its pathway.

reaction | equation | compartment | EC | gene rule | PMID
Aminopeptidase  Ala His | L alaninylhistidine + H2O -> L-Alanine + L-Histidine | cytosol | - | k79_50_41 | -
Aminopeptidase  Ala Leu | L alaninylleucine + H2O -> L-Alanine + L-Leucine | cytosol | - | k79_50_41 | -
Hydrolysis of Leucylleucine in the small intestine for cellular uptake | H2O + Leucylleucine <-> 2 L-Leucine | cytosol | 3.4.13 | k79_50_41 | -
Aminopeptidase  Ala Thr | L alaninylthreonine + H2O -> L-Alanine + L-Threonine | cytosol | - | k79_50_41 | -
Aminopeptidase  Ala Trp | L alaninyltryptophan + H2O -> L-Alanine + L-Tryptophan | cytosol | - | k79_50_41 | -
Aminopeptidase  Gly Gln | L glycinylglutamine + H2O -> L-Glutamine + Glycine | cytosol | - | k79_50_41 | -
Aminopeptidase  Gly Glu | L glycinylglutamate + H2O -> L-Glutamate + Glycine | cytosol | - | k79_50_41 | -
Aminopeptidase  Gly Met | L Glycinylmethionine + H2O -> Glycine + L-Methionine | cytosol | - | k79_50_41 | -
Aminopeptidase  Gly Ser | L glycinylserine + H2O -> Glycine + L-Serine | cytosol | - | k79_50_41 | -
Aminopeptidase  His Gly | H2O + L histidinylglycine -> Glycine + L-Histidine | cytosol | - | k79_50_41 | -
Aminopeptidase  His His | H2O + L histidinylhistidine -> 2 L-Histidine | cytosol | - | k79_50_41 | -
Hydrolysis of glycylycine for uptake | Glycylglycine + H2O -> 2 Glycine | cytosol | - | k79_50_41 | -
Hydrolysis of glycylphenylalanine | Glycylphenylalanine + H2O -> Glycine + L-Phenylalanine | cytosol | 3.4.11.2 | k79_50_41 | -

Subsystem: Alternate Carbon and Nitrogen source, Dipeptide Metabolism